One subsystem of 2020948.0 (lanl/friendlyNets), a genome-scale metabolic model of Romboutsia maritimum: 4 reactions and 4 genes.
The model file names no subsystems; reactions are grouped by the subsystem or pathway that their identifiers have in BiGG, VMH, KEGG or MetaCyc, so a group may be only a fragment of its pathway.

1. (S)-methylmalonyl-CoA carboxy-lyase (propanoyl-CoA-forming), EC 4.1.1.41, 4.1.1.94, 7.2.4.3
   H+ + D-methylmalonyl-CoA → CO2 + Propionyl-CoA  (cytosol)
   Genes: WP_095406375.1

2. propanoyl-CoA:formate C-propanoyltransferase, EC 2.3.1.-, 2.3.1.54
   CoA + 2-Oxobutyrate ⇌ Formate + Propionyl-CoA  (cytosol)
   Genes: WP_115975964.1

3. glycerone-phosphate phosphate-lyase (methylglyoxal-forming), EC 4.2.3.3
   Glycerone-phosphate → 2-Oxopropanal + Phosphate  (cytosol)
   Genes: WP_095405702.1

4. Propane-1,3-diol:NAD+ 1-oxidoreductase, EC 1.1.1.1, 1.1.1.202
   Propanal + NADH + H+ ⇌ Optal + NAD  (cytosol)
   Genes: WP_115975962.1

Subsystem: Propanoate metabolism